Propanoate metabolism - Streptomyces sp. RLB1-33
KEGG pathway strl00640
Organism: Streptomyces sp. RLB1-33 (Prokaryotes > Bacteria > Actinomycetota > Streptomyces)
Genes are placed on KEGG's reference pathway by orthology. The organism may not use every step.
Class: Metabolism > Carbohydrate metabolism

Propanoyl-CoA metabolism, propanoyl-CoA => succinyl-CoA (module M00741, complete in this genome)
(1) Propanoyl-CoA => (S)-Methylmalonyl-CoA. ATP + Propanoyl-CoA + HCO3- <=> ADP + Orthophosphate + (S)-Methylmalonyl-CoA (R01859, EC 6.4.1.3). Catalysed by acetyl-CoA/propionyl-CoA/long-chain acyl-CoA carboxylase, biotin carboxylase, biotin carboxyl carrier protein: HEP84_26730, HEP84_31920; propionyl-CoA/long-chain acyl-CoA carboxylase carboxyl transferase subunit: HEP84_31945; acyl-CoA carboxylase epsilon subunit: HEP84_31940.
(2) (S)-Methylmalonyl-CoA <=> (R)-Methylmalonyl-CoA. (R)-Methylmalonyl-CoA <=> (S)-Methylmalonyl-CoA (R02765, EC 5.1.99.1). Catalysed by methylmalonyl-CoA/ethylmalonyl-CoA epimerase: mce (HEP84_34435).
(3) (R)-Methylmalonyl-CoA <=> Succinyl-CoA (R00833, EC 5.4.99.2). Catalysed by methylmalonyl-CoA mutase: scpA (HEP84_02895); methylmalonyl-CoA mutase, N-terminal domain: HEP84_04065, HEP84_31615; methylmalonyl-CoA mutase, C-terminal domain: HEP84_04060.

Further reactions
* Propenoyl-CoA <=> 3-Hydroxypropionyl-CoA. 3-Hydroxypropionyl-CoA <=> Propenoyl-CoA + H2O (R03045, EC 4.2.1.17). Catalysed by enoyl-CoA hydratase: HEP84_34770; 3-hydroxyacyl-CoA dehydrogenase / enoyl-CoA hydratase / 3-hydroxybutyryl-CoA epimerase: HEP84_43560.
* 3-Oxopropanoate => Acetyl-CoA. 3-Oxopropanoate + CoA + NAD+ <=> Acetyl-CoA + CO2 + NADH + H+ (R00705, EC 1.2.1.18, 1.2.1.27). Catalysed by malonate-semialdehyde dehydrogenase (acetylating) / methylmalonate-semialdehyde dehydrogenase: HEP84_02655, HEP84_07955, mmsA (HEP84_20260), HEP84_47525.
* 3-Oxopropanoate => Acetyl-CoA. 3-Oxopropanoate + CoA + NADP+ <=> Acetyl-CoA + CO2 + NADPH + H+ (R00706, EC 1.2.1.18). Catalysed by malonate-semialdehyde dehydrogenase (acetylating) / methylmalonate-semialdehyde dehydrogenase: HEP84_02655, HEP84_07955, mmsA, HEP84_47525.
* (Z)-But-2-ene-1,2,3-tricarboxylate <=> (2S,3R)-3-Hydroxybutane-1,2,3-tricarboxylate. (2S,3R)-3-Hydroxybutane-1,2,3-tricarboxylate <=> (Z)-But-2-ene-1,2,3-tricarboxylate + H2O (R04425, EC 4.2.1.99). Catalysed by aconitate hydratase A / 2-methylisocitrate dehydratase: acnA (HEP84_37915).
* Propanoyl-CoA <=> Propionyladenylate. Propionyladenylate + CoA <=> AMP + Propanoyl-CoA (R00926, EC 6.2.1.1). Catalysed by acetyl-CoA synthetase: acs (HEP84_28620), HEP84_39665, HEP84_42990.
* Propionyladenylate <=> Propanoate. ATP + Propanoate <=> Diphosphate + Propionyladenylate (R01354, EC 6.2.1.1). Catalysed by acetyl-CoA synthetase: acs, HEP84_39665, HEP84_42990.
* Propanoate <=> Propanoyl-CoA. ATP + Propanoate + CoA <=> ADP + Orthophosphate + Propanoyl-CoA (R00920, EC 6.2.1.13). Catalysed by acetate---CoA ligase (ADP-forming): HEP84_07725, HEP84_23690.
* Propanoyl phosphate <=> Propanoyl-CoA. Propanoyl-CoA + Orthophosphate <=> Propanoyl phosphate + CoA (R00921, EC 2.3.1.8). Catalysed by phosphate acetyltransferase: pta (HEP84_34565).
* 2-Oxobutanoate <=> Propanoyl-CoA. 2-Oxobutanoate + CoA <=> Propanoyl-CoA + Formate (R06987, EC 2.3.1.54). Catalysed by formate C-acetyltransferase: pflB (HEP84_48825).
* Thiamin diphosphate + 2-Oxobutanoate => 2-(alpha-Hydroxypropyl)thiamine diphosphate. 2-Oxobutanoate + Thiamin diphosphate <=> 2-(alpha-Hydroxypropyl)thiamine diphosphate + CO2 (R10996, EC 1.2.4.4). Catalysed by 2-oxoisovalerate dehydrogenase E1 component subunit alpha: pdhA (HEP84_27020); 2-oxoisovalerate dehydrogenase E1 component subunit beta: HEP84_26945, HEP84_27025; 2-oxoisovalerate dehydrogenase E1 component: HEP84_53910.
* 2-(alpha-Hydroxypropyl)thiamine diphosphate + Enzyme N6-(lipoyl)lysine <=> Enzyme N6-(S-propyldihydrolipoyl)lysine + Thiamin diphosphate (R10997, EC 1.2.4.4). Catalysed by 2-oxoisovalerate dehydrogenase E1 component subunit alpha: pdhA; 2-oxoisovalerate dehydrogenase E1 component subunit beta: HEP84_26945, HEP84_27025; 2-oxoisovalerate dehydrogenase E1 component: HEP84_53910.
* Enzyme N6-(S-propyldihydrolipoyl)lysine => Enzyme N6-(dihydrolipoyl)lysine + Propanoyl-CoA. Propanoyl-CoA + Enzyme N6-(dihydrolipoyl)lysine <=> CoA + Enzyme N6-(S-propyldihydrolipoyl)lysine (R10998, EC 2.3.1.168). Catalysed by 2-oxoisovalerate dehydrogenase E2 component (dihydrolipoyl transacylase): HEP84_26950, HEP84_27030.
* Enzyme N6-(dihydrolipoyl)lysine => Enzyme N6-(lipoyl)lysine. Enzyme N6-(dihydrolipoyl)lysine + NAD+ <=> Enzyme N6-(lipoyl)lysine + NADH + H+ (R07618, EC 1.8.1.4). Catalysed by dihydrolipoyl dehydrogenase: lpdA (HEP84_08035), lpdA (HEP84_16860).
* Propanoate <=> Propanoyl phosphate. ATP + Propanoate <=> ADP + Propanoyl phosphate (R01353, EC 2.7.2.1). Catalysed by acetate kinase: HEP84_34560.
* beta-Alanine <=> 3-Oxopropanoate. beta-Alanine + 2-Oxoglutarate <=> 3-Oxopropanoate + L-Glutamate (R00908, EC 2.6.1.19). Catalysed by 4-aminobutyrate aminotransferase: HEP84_40390; 4-aminobutyrate aminotransferase / (S)-3-amino-2-methylpropionate transaminase / 5-aminovalerate transaminase: gabT (HEP84_36330).
* Acetyl-CoA => Malonyl-CoA. ATP + Acetyl-CoA + HCO3- <=> ADP + Orthophosphate + Malonyl-CoA (R00742, EC 6.4.1.2). Catalysed by acetyl-CoA/propionyl-CoA/long-chain acyl-CoA carboxylase, biotin carboxylase, biotin carboxyl carrier protein: HEP84_26730, HEP84_31920.
* (S)-Methylmalonate semialdehyde => Propanoyl-CoA. (S)-Methylmalonate semialdehyde + CoA + NAD+ <=> Propanoyl-CoA + CO2 + NADH + H+ (R00935, EC 1.2.1.27). Catalysed by malonate-semialdehyde dehydrogenase (acetylating) / methylmalonate-semialdehyde dehydrogenase: HEP84_02655, HEP84_07955, mmsA, HEP84_47525.
* Succinate <=> Succinyl-CoA. ATP + Succinate + CoA <=> ADP + Orthophosphate + Succinyl-CoA (R00405, EC 6.2.1.5). Catalysed by succinyl-CoA synthetase alpha subunit: sucD (HEP84_31185), sucD (HEP84_41565); succinyl-CoA synthetase beta subunit: sucC (HEP84_31180), sucC (HEP84_41560).

Modules complete in this genome
* Propanoyl-CoA metabolism, propanoyl-CoA => succinyl-CoA (M00741)
